A KEGG organism pathway
Organism: Aethina tumida (small hive beetle) (Eukaryotes > Animals > Insects > Coleoptera) (part 2 of 9)
Derived from the reference map by orthology, which does not show that the pathway is active here.

## Reaction sequence 6 (genes listed for only part of it)
3. 5'-Phosphoribosylglycinamide <=> 5'-Phosphoribosyl-N-formylglycinamide. 10-Formyltetrahydrofolate + 5'-Phosphoribosylglycinamide <=> Tetrahydrofolate + 5'-Phosphoribosyl-N-formylglycinamide (R04325, EC 2.1.2.2). Catalysed by phosphoribosylamine--glycine ligase / phosphoribosylglycinamide formyltransferase / phosphoribosylformylglycinamidine cyclo-ligase: Gart.
4. 5'-Phosphoribosyl-N-formylglycinamide <=> 2-(Formamido)-N1-(5'-phosphoribosyl)acetamidine. ATP + 5'-Phosphoribosyl-N-formylglycinamide + L-Glutamine + H2O <=> ADP + Orthophosphate + 2-(Formamido)-N1-(5'-phosphoribosyl)acetamidine + L-Glutamate (R04463, EC 6.3.5.3). Catalysed by phosphoribosylformylglycinamidine synthase: 109603572.
5. 2-(Formamido)-N1-(5'-phosphoribosyl)acetamidine <=> Aminoimidazole ribotide. ATP + 2-(Formamido)-N1-(5'-phosphoribosyl)acetamidine <=> ADP + Orthophosphate + Aminoimidazole ribotide (R04208, EC 6.3.3.1). Catalysed by phosphoribosylamine--glycine ligase / phosphoribosylglycinamide formyltransferase / phosphoribosylformylglycinamidine cyclo-ligase: Gart.
6. Aminoimidazole ribotide <=> 5-Carboxyamino-1-(5-phospho-D-ribosyl)imidazole. Reaction R07404. No gene is listed for this step.
7. 5-Carboxyamino-1-(5-phospho-D-ribosyl)imidazole <=> 1-(5-Phospho-D-ribosyl)-5-amino-4-imidazolecarboxylate. Reaction R07405. No gene is listed for this step.
* Alternative to steps 6-7: Aminoimidazole ribotide <=> 1-(5-Phospho-D-ribosyl)-5-amino-4-imidazolecarboxylate. 1-(5-Phospho-D-ribosyl)-5-amino-4-imidazolecarboxylate <=> Aminoimidazole ribotide + CO2 (R04209, EC 4.1.1.21). Catalysed by phosphoribosylaminoimidazole carboxylase / phosphoribosylaminoimidazole-succinocarboxamide synthase: Paics (109598511).
8. 1-(5-Phospho-D-ribosyl)-5-amino-4-imidazolecarboxylate <=> 1-(5'-Phosphoribosyl)-5-amino-4-(N-succinocarboxamide)-imidazole. ATP + 1-(5-Phospho-D-ribosyl)-5-amino-4-imidazolecarboxylate + L-Aspartate <=> ADP + Orthophosphate + 1-(5'-Phosphoribosyl)-5-amino-4-(N-succinocarboxamide)-imidazole (R04591, EC 6.3.2.6). Catalysed by phosphoribosylaminoimidazole carboxylase / phosphoribosylaminoimidazole-succinocarboxamide synthase: Paics.
9. 1-(5'-Phosphoribosyl)-5-amino-4-(N-succinocarboxamide)-imidazole <=> 1-(5'-Phosphoribosyl)-5-amino-4-imidazolecarboxamide. 1-(5'-Phosphoribosyl)-5-amino-4-(N-succinocarboxamide)-imidazole <=> Fumarate + 1-(5'-Phosphoribosyl)-5-amino-4-imidazolecarboxamide (R04559, EC 4.3.2.2). Catalysed by adenylosuccinate lyase: 109596931.
10. 1-(5'-Phosphoribosyl)-5-amino-4-imidazolecarboxamide <=> 1-(5'-Phosphoribosyl)-5-formamido-4-imidazolecarboxamide. 10-Formyltetrahydrofolate + 1-(5'-Phosphoribosyl)-5-amino-4-imidazolecarboxamide <=> Tetrahydrofolate + 1-(5'-Phosphoribosyl)-5-formamido-4-imidazolecarboxamide (R04560, EC 2.1.2.3). Catalysed by phosphoribosylaminoimidazolecarboxamide formyltransferase / IMP cyclohydrolase: 109605665.
11. 1-(5'-Phosphoribosyl)-5-formamido-4-imidazolecarboxamide <=> IMP. IMP + H2O <=> 1-(5'-Phosphoribosyl)-5-formamido-4-imidazolecarboxamide (R01127, EC 3.5.4.10). Catalysed by phosphoribosylaminoimidazolecarboxamide formyltransferase / IMP cyclohydrolase: 109605665.

## Reaction sequence 7
1. alpha-D-Glucose <=> alpha-D-Glucose 6-phosphate. ATP + alpha-D-Glucose <=> ADP + alpha-D-Glucose 6-phosphate (R01786, EC 2.7.1.1). Catalysed by hexokinase: 109595360, 109595364, 109595372, 109595413.
2. alpha-D-Glucose 6-phosphate <=> D-Fructose 6-phosphate. Reaction R13199 (109602109, 109604298), as in step 9 of reaction sequence 5.
3. D-Fructose 6-phosphate <=> D-Fructose 1,6-bisphosphate. ATP + D-Fructose 6-phosphate <=> ADP + D-Fructose 1,6-bisphosphate (R00756, EC 2.7.1.11). Catalysed by 6-phosphofructokinase 1: 109600060.
4. D-Fructose 1,6-bisphosphate <=> Glycerone phosphate + D-Glyceraldehyde 3-phosphate (R01068, EC 4.1.2.13). Catalysed by fructose-bisphosphate aldolase, class I: 109600557, 109603164.
5. Glycerone phosphate <=> D-Glyceraldehyde 3-phosphate. D-Glyceraldehyde 3-phosphate <=> Glycerone phosphate (R01015, EC 5.3.1.1). Catalysed by triosephosphate isomerase (TIM): Tpi (109597957).
6. D-Glyceraldehyde 3-phosphate <=> 3-Phospho-D-glyceroyl phosphate. D-Glyceraldehyde 3-phosphate + Orthophosphate + NAD+ <=> 3-Phospho-D-glyceroyl phosphate + NADH + H+ (R01061, EC 1.2.1.12). Catalysed by glyceraldehyde 3-phosphate dehydrogenase (phosphorylating): 109598415, 109598416, 109602586, 109609303.
7. 3-Phospho-D-glyceroyl phosphate <=> 3-Phospho-D-glycerate. ATP + 3-Phospho-D-glycerate <=> ADP + 3-Phospho-D-glyceroyl phosphate (R01512, EC 2.7.2.3). Catalysed by phosphoglycerate kinase: 109596262, 109597842, 109598059, 109602988, 109608968.
8. 3-Phospho-D-glycerate <=> 2-Phospho-D-glycerate. 2-Phospho-D-glycerate <=> 3-Phospho-D-glycerate (R01518, EC 5.4.2.11). Catalysed by 2,3-bisphosphoglycerate-dependent phosphoglycerate mutase: 109596397, 109597616, 109609090.
9. 2-Phospho-D-glycerate <=> Phosphoenolpyruvate. 2-Phospho-D-glycerate <=> Phosphoenolpyruvate + H2O (R00658, EC 4.2.1.11). Catalysed by enolase 1/2/3: Eno (109602161).
10. Phosphoenolpyruvate <=> Pyruvate. ATP + Pyruvate <=> ADP + Phosphoenolpyruvate (R00200, EC 2.7.1.40). Catalysed by pyruvate kinase: 109603137, 109604182, 126266218, 126266432.

## Reaction sequence 8 (genes listed for only part of it)
1. L-Methionine <=> S-Adenosyl-L-methionine. Orthophosphate + Diphosphate + S-Adenosyl-L-methionine <=> ATP + L-Methionine + H2O (R00177, EC 2.5.1.6). Catalysed by S-adenosylmethionine synthetase: 109593995.
2. S-Adenosyl-L-methionine <=> S-Adenosylmethioninamine. S-Adenosyl-L-methionine + H+ <=> S-Adenosylmethioninamine + CO2 (R00178, EC 4.1.1.50). Catalysed by S-adenosylmethionine decarboxylase: 109597496.
3. S-Adenosylmethioninamine <=> 5'-Methylthioadenosine. S-Adenosylmethioninamine + Putrescine <=> 5'-Methylthioadenosine + Spermidine (R01920, EC 2.5.1.16). Catalysed by spermidine synthase: 109602628.
4. 5'-Methylthioadenosine <=> 5-Methylthio-D-ribose. Reaction R01401. No gene is listed for this step.
5. 5-Methylthio-D-ribose <=> S-Methyl-5-thio-D-ribose 1-phosphate. Reaction R04143. No gene is listed for this step.
* Alternative to steps 4-5: 5'-Methylthioadenosine <=> S-Methyl-5-thio-D-ribose 1-phosphate. 5'-Methylthioadenosine + Orthophosphate <=> Adenine + S-Methyl-5-thio-D-ribose 1-phosphate (R01402, EC 2.4.2.28). Catalysed by 5'-methylthioadenosine phosphorylase: 109594809, 109594812.
6. S-Methyl-5-thio-D-ribose 1-phosphate <=> S-Methyl-5-thio-D-ribulose 1-phosphate (R04420, EC 5.3.1.23). Catalysed by methylthioribose-1-phosphate isomerase: 109600057.
7. S-Methyl-5-thio-D-ribulose 1-phosphate <=> 2,3-Diketo-5-methylthiopentyl-1-phosphate. S-Methyl-5-thio-D-ribulose 1-phosphate <=> 2,3-Diketo-5-methylthiopentyl-1-phosphate + H2O (R07392, EC 4.2.1.109). Catalysed by methylthioribulose-1-phosphate dehydratase: 109608761.
8. 2,3-Diketo-5-methylthiopentyl-1-phosphate <=> 2-Hydroxy-3-keto-5-methylthiopentenyl-1-phosphate. Reaction R07393. No gene is listed for this step.
9. 2-Hydroxy-3-keto-5-methylthiopentenyl-1-phosphate <=> 1,2-Dihydroxy-5-(methylthio)pent-1-en-3-one. Reaction R07394. No gene is listed for this step.
* Alternative to steps 8-9: 2,3-Diketo-5-methylthiopentyl-1-phosphate <=> 1,2-Dihydroxy-5-(methylthio)pent-1-en-3-one. 2,3-Diketo-5-methylthiopentyl-1-phosphate + H2O <=> 1,2-Dihydroxy-5-(methylthio)pent-1-en-3-one + Orthophosphate (R07395, EC 3.1.3.77). Catalysed by enolase-phosphatase E1: Enoph (109599514).
10. 1,2-Dihydroxy-5-(methylthio)pent-1-en-3-one <=> 4-Methylthio-2-oxobutanoic acid. 1,2-Dihydroxy-5-(methylthio)pent-1-en-3-one + Oxygen <=> 4-Methylthio-2-oxobutanoic acid + Formate (R07364, EC 1.13.11.54). Catalysed by 1,2-dihydroxy-3-keto-5-methylthiopentene dioxygenase: Adi1 (109601647), 109609054.
11. 4-Methylthio-2-oxobutanoic acid <=> L-Methionine. 4-Methylthio-2-oxobutanoic acid + L-Glutamate <=> L-Methionine + 2-Oxoglutarate (R07396, EC 2.6.1.5). Catalysed by tyrosine aminotransferase: 109596879.

## Reaction sequence 9
1. L-Leucine <=> 4-Methyl-2-oxopentanoate. L-Leucine + 2-Oxoglutarate <=> 4-Methyl-2-oxopentanoate + L-Glutamate (R01090, EC 2.6.1.42). Catalysed by branched-chain amino acid aminotransferase: Bcat (109601098).
2. 4-Methyl-2-oxopentanoate + Enzyme N6-(lipoyl)lysine => [Dihydrolipoyllysine-residue (2-methylpropanoyl)transferase] S-(3-methylbutanoyl)dihydrolipoyllysine. 4-Methyl-2-oxopentanoate + Thiamin diphosphate <=> 3-Methyl-1-hydroxybutyl-ThPP + CO2 (R07601, EC 1.2.4.4). Catalysed by 2-oxoisovalerate dehydrogenase E1 component subunit alpha: BckdhA (109598484); 2-oxoisovalerate dehydrogenase E1 component subunit beta: BckdhB (109602051). Then: 3-Methyl-1-hydroxybutyl-ThPP + Enzyme N6-(lipoyl)lysine <=> [Dihydrolipoyllysine-residue (2-methylpropanoyl)transferase] S-(3-methylbutanoyl)dihydrolipoyllysine + Thiamin diphosphate (R07602, EC 1.2.4.4). Catalysed by 2-oxoisovalerate dehydrogenase E1 component subunit alpha: BckdhA; 2-oxoisovalerate dehydrogenase E1 component subunit beta: BckdhB.
3. [Dihydrolipoyllysine-residue (2-methylpropanoyl)transferase] S-(3-methylbutanoyl)dihydrolipoyllysine <=> 3-Methylbutanoyl-CoA + Enzyme N6-(dihydrolipoyl)lysine. 3-Methylbutanoyl-CoA + Enzyme N6-(dihydrolipoyl)lysine <=> CoA + [Dihydrolipoyllysine-residue (2-methylpropanoyl)transferase] S-(3-methylbutanoyl)dihydrolipoyllysine (R04097, EC 2.3.1.168). Catalysed by 2-oxoisovalerate dehydrogenase E2 component (dihydrolipoyl transacylase): Dbct (109596291).
4. Enzyme N6-(dihydrolipoyl)lysine <=> Enzyme N6-(lipoyl)lysine. Reaction R07618 (109598649), as in step 6 of reaction sequence 4.
5. From the product of step 3: 3-Methylbutanoyl-CoA <=> 3-Methylcrotonyl-CoA. 3-Methylbutanoyl-CoA + FAD <=> 3-Methylcrotonyl-CoA + FADH2 (R04095, EC 1.3.8.4, 1.3.8.7). Catalysed by acyl-CoA dehydrogenase: 109595562, 109598856; isovaleryl-CoA dehydrogenase: 109600291.
6. 3-Methylcrotonyl-CoA <=> 3-Methylglutaconyl-CoA. ATP + 3-Methylcrotonyl-CoA + HCO3- <=> ADP + Orthophosphate + 3-Methylglutaconyl-CoA (R04138, EC 6.4.1.4). Catalysed by 3-methylcrotonyl-CoA carboxylase alpha subunit: Mccc1 (109599530); 3-methylcrotonyl-CoA carboxylase beta subunit: Mccc2 (109607604).
7. 3-Methylglutaconyl-CoA <=> (S)-3-Hydroxy-3-methylglutaryl-CoA. (S)-3-Hydroxy-3-methylglutaryl-CoA <=> 3-Methylglutaconyl-CoA + H2O (R02085, EC 4.2.1.18). Catalysed by methylglutaconyl-CoA hydratase: 109594627.
8. (S)-3-Hydroxy-3-methylglutaryl-CoA <=> Acetoacetate. (S)-3-Hydroxy-3-methylglutaryl-CoA <=> Acetyl-CoA + Acetoacetate (R01360, EC 4.1.3.4). Catalysed by hydroxymethylglutaryl-CoA lyase: 109597163.

## Reaction sequence 10
1. Oxaloacetate <=> Phosphoenolpyruvate. GTP + Oxaloacetate <=> GDP + Phosphoenolpyruvate + CO2 (R00431, EC 4.1.1.32). Catalysed by phosphoenolpyruvate carboxykinase (GTP): 109595928. Alternatively: ITP + Oxaloacetate <=> IDP + Phosphoenolpyruvate + CO2 (R00726, EC 4.1.1.32). Catalysed by phosphoenolpyruvate carboxykinase (GTP): 109595928.
2. Phosphoenolpyruvate <=> 2-Phospho-D-glycerate. Reaction R00658 (Eno), as in step 9 of reaction sequence 7.
3. 2-Phospho-D-glycerate <=> 3-Phospho-D-glycerate. Reaction R01518 (109596397, 109597616, 109609090), as in step 8 of reaction sequence 7.
4. 3-Phospho-D-glycerate <=> 3-Phospho-D-glyceroyl phosphate. Reaction R01512 (109596262, 109597842, 109598059, 109602988, 109608968), as in step 7 of reaction sequence 7.
5. 3-Phospho-D-glyceroyl phosphate <=> D-Glyceraldehyde 3-phosphate. Reaction R01061 (109598415, 109598416, 109602586, 109609303), as in step 6 of reaction sequence 7.
6. D-Glyceraldehyde 3-phosphate <=> Glycerone phosphate. Reaction R01015 (Tpi), as in step 5 of reaction sequence 7.
7. Glycerone phosphate + D-Glyceraldehyde 3-phosphate <=> D-Fructose 1,6-bisphosphate. Reaction R01068 (109600557, 109603164), as in step 4 of reaction sequence 7.
8. D-Fructose 1,6-bisphosphate <=> D-Fructose 6-phosphate. D-Fructose 1,6-bisphosphate + H2O <=> D-Fructose 6-phosphate + Orthophosphate (R00762, EC 3.1.3.11). Catalysed by fructose-1,6-bisphosphatase I: 109599877.

## Reaction sequence 11
1. AMP <=> IMP. AMP + H2O <=> IMP + Ammonia (R00181, EC 3.5.4.6). Catalysed by AMP deaminase: 109599350.
2. IMP <=> Inosine. IMP + H2O <=> Inosine + Orthophosphate (R01126, EC 3.1.3.5). Catalysed by 5'-nucleotidase: 109597349, Nt5b (109608598); 5'-nucleotidase: 109608453.
3. From the substrate of step 1: AMP <=> Adenosine. AMP + H2O <=> Adenosine + Orthophosphate (R00183, EC 3.1.3.5). Catalysed by 5'-nucleotidase: 109597349, Nt5b; 5'-nucleotidase: 109608453.
4. Adenosine <=> Inosine. Adenosine + H2O <=> Inosine + Ammonia (R01560, EC 3.5.4.4). Catalysed by adenosine deaminase CECR1: 109598844, 109598873.
5. Inosine <=> Hypoxanthine. Inosine + Orthophosphate <=> Hypoxanthine + alpha-D-Ribose 1-phosphate (R01863, EC 2.4.2.1). Catalysed by purine-nucleoside phosphorylase: 109595350.
6. Hypoxanthine <=> Xanthine. Hypoxanthine + NAD+ + H2O <=> Xanthine + NADH + H+ (R01768, EC 1.17.1.4). Catalysed by xanthine dehydrogenase/oxidase: 109598932, 109598934, 109599933, 109600365, 109602553, ry (109602563), 109604512, 109604513, 109605895. Alternatively: Hypoxanthine + Oxygen + H2O <=> Xanthine + Hydrogen peroxide (R01769, EC 1.17.3.2). Catalysed by xanthine dehydrogenase/oxidase: 109598932, 109598934, 109599933, 109600365, 109602553, ry, 109604512, 109604513, 109605895.
7. Xanthine <=> Urate. Xanthine + NAD+ + H2O <=> Urate + NADH + H+ (R02103, EC 1.17.1.4). Catalysed by xanthine dehydrogenase/oxidase: 109598932, 109598934, 109599933, 109600365, 109602553, ry, 109604512, 109604513, 109605895. Alternatively: Xanthine + H2O + Oxygen <=> Urate + Hydrogen peroxide (R02107, EC 1.17.3.2). Catalysed by xanthine dehydrogenase/oxidase: 109598932, 109598934, 109599933, 109600365, 109602553, ry, 109604512, 109604513, 109605895.

## Reaction sequence 12
1. ADP <=> dADP. dADP + Thioredoxin disulfide + H2O <=> Thioredoxin + ADP (R02017, EC 1.17.4.1). Catalysed by ribonucleoside-diphosphate reductase subunit M1: RnrL (109596329); ribonucleoside-diphosphate reductase subunit M2: RnrS (109594163).
2. dADP <=> dATP. ATP + dADP <=> ADP + dATP (R01137, EC 2.7.4.6). Catalysed by nucleoside-diphosphate kinase: 109597021, 109599426, awd (109601598), 109601601, 109607821, 126264445.
3. New starting compound: GDP <=> dGDP. dGDP + Thioredoxin disulfide + H2O <=> GDP + Thioredoxin (R02019, EC 1.17.4.1). Catalysed by ribonucleoside-diphosphate reductase subunit M1: RnrL; ribonucleoside-diphosphate reductase subunit M2: RnrS.
4. dGDP <=> dGTP. ATP + dGDP <=> ADP + dGTP (R01857, EC 2.7.4.6). Catalysed by nucleoside-diphosphate kinase: 109597021, 109599426, awd, 109601601, 109607821, 126264445.
5. New starting compound: CDP <=> dCDP. dCDP + Thioredoxin disulfide + H2O <=> Thioredoxin + CDP (R02024, EC 1.17.4.1). Catalysed by ribonucleoside-diphosphate reductase subunit M1: RnrL; ribonucleoside-diphosphate reductase subunit M2: RnrS.
6. dCDP <=> dCTP. ATP + dCDP <=> ADP + dCTP (R02326, EC 2.7.4.6). Catalysed by nucleoside-diphosphate kinase: 109597021, 109599426, awd, 109601601, 109607821, 126264445.
7. New starting compound: UDP <=> dUDP. dUDP + Thioredoxin disulfide + H2O <=> Thioredoxin + UDP (R02018, EC 1.17.4.1). Catalysed by ribonucleoside-diphosphate reductase subunit M1: RnrL; ribonucleoside-diphosphate reductase subunit M2: RnrS.
8. dUDP <=> dUTP. ATP + dUDP <=> ADP + dUTP (R02331, EC 2.7.4.6). Catalysed by nucleoside-diphosphate kinase: 109597021, 109599426, awd, 109601601, 109607821, 126264445.

## Reaction sequence 13 (genes listed for only part of it)
1. UDP-glucose <=> UDP-glucuronate. UDP-glucose + H2O + 2 NAD+ <=> UDP-glucuronate + 2 NADH + 2 H+ (R00286, EC 1.1.1.22). Catalysed by UDPglucose 6-dehydrogenase: sgl (109606335).
2. UDP-glucuronate <=> beta-D-Glucuronoside. UDP-glucuronate + ROH <=> UDP + beta-D-Glucuronoside (R01383, EC 2.4.1.17). Catalysed by glucuronosyltransferase: 109594572, 109595333, 109596234, 109596967, 109597519, 109598595, 109599252, 109599562, 109600650, 109600651, 109600667, 109600668, 109600670, 109601617, 109601627, 109602694, 109602697, 109602699, 109602704, 109603107, 109603108, 109603112, 109604769, 109606060, 126264466, 126264670.
3. beta-D-Glucuronoside <=> D-Glucuronate. H2O + beta-D-Glucuronoside <=> D-Glucuronate + Alcohol (R01478, EC 3.2.1.31). Catalysed by beta-glucuronidase: 109600292, 109608817.
4. D-Glucuronate <=> L-Gulonate. L-Gulonate + NADP+ <=> D-Glucuronate + NADPH + H+ (R01481, EC 1.1.1.2). Catalysed by alcohol dehydrogenase (NADP+): 109597370, 109609318, 109609326, 109609343, 109609344, 109609345.
5. L-Gulonate <=> 3-Dehydro-L-gulonate. L-Gulonate + NAD+ <=> 3-Dehydro-L-gulonate + NADH + H+ (R02640, EC 1.1.1.45). Catalysed by L-gulonate 3-dehydrogenase: Had1 (109601505).
6. 3-Dehydro-L-gulonate <=> L-Xylulose. Reaction R01905. No gene is listed for this step.
7. L-Xylulose <=> Xylitol. Xylitol + NADP+ <=> L-Xylulose + NADPH + H+ (R01904, EC 1.1.1.10). Catalysed by L-xylulose reductase: 109594408, 109596506, 109598154, 109608722, 109608729, 109608861, 126264913.
8. Xylitol <=> D-Xylulose. Xylitol + NAD+ <=> D-Xylulose + NADH + H+ (R01896, EC 1.1.1.14). Catalysed by L-iditol 2-dehydrogenase: 109605531, 109605532.
9. D-Xylulose <=> D-Xylulose 5-phosphate. ATP + D-Xylulose <=> ADP + D-Xylulose 5-phosphate (R01639, EC 2.7.1.17). Catalysed by xylulokinase: 109607874.

## Reaction sequence 14 (genes listed for only part of it)
1. Heparan sulfate <=> (GlcA)2 (GlcN)1 (GlcNAc)1 (LIdoA)1 (S)4. Heparan sulfate + H2O <=> Heparan sulfate + G13034 (R07811, EC 3.2.1.166). Catalysed by heparanase: 109608715.
2. (GlcA)2 (GlcN)1 (GlcNAc)1 (LIdoA)1 (S)4 <=> (GlcA)2 (GlcN)1 (GlcNAc)1 (LIdoA)1 (S)3. G13034 + H2O <=> G13035 + Sulfate (R07812, EC 3.1.6.13). Catalysed by iduronate 2-sulfatase: 109598542.
3. (GlcA)2 (GlcN)1 (GlcNAc)1 (LIdoA)1 (S)3 <=> (GlcA)2 (GlcN)1 (GlcNAc)1 (S)3. G13035 + H2O <=> G13036 + L-Iduronic acid (R07813, EC 3.2.1.76). Catalysed by L-iduronidase: 109599887.
4. (GlcA)2 (GlcN)1 (GlcNAc)1 (S)3 <=> (GlcA)2 (GlcN)1 (GlcNAc)1 (S)2. G13036 + H2O <=> G13037 + Sulfate (R07814, EC 3.10.1.1). Catalysed by N-sulfoglucosamine sulfohydrolase: 109594649.
5. (GlcA)2 (GlcN)1 (GlcNAc)1 (S)2 <=> (GlcA)2 (GlcNAc)2 (S)2. Acetyl-CoA + G13037 <=> CoA + G13038 (R07815, EC 2.3.1.78). Catalysed by heparan-alpha-glucosaminide N-acetyltransferase: 109594231, 109596254.
6. (GlcA)2 (GlcNAc)2 (S)2 <=> (GlcA)2 (GlcNAc)1 (S)2. G13038 + H2O <=> G13039 + N-Acetyl-D-glucosamine (R07816, EC 3.2.1.50). Catalysed by alpha-N-acetylglucosaminidase: 109598410.
7. (GlcA)2 (GlcNAc)1 (S)2 <=> (GlcA)2 (GlcNAc)1 (S)1. Reaction R07817. No gene is listed for this step.
8. (GlcA)2 (GlcNAc)1 (S)1 <=> (GlcA)1 (GlcNAc)1 (S)1. G13040 + H2O <=> G09660 + D-Glucuronate (R07818, EC 3.2.1.31). Catalysed by beta-glucuronidase: 109600292, 109608817.
9. (GlcA)1 (GlcNAc)1 (S)1 <=> (GlcA)1 (GlcNAc)1. G09660 + H2O <=> G02632 + Sulfate (R07819, EC 3.1.6.14). Catalysed by N-acetylglucosamine-6-sulfatase: 109599646.

## Reaction sequence 15
1. Glycine <=> 5-Aminolevulinate. Succinyl-CoA + Glycine <=> 5-Aminolevulinate + CoA + CO2 (R00830, EC 2.3.1.37). Catalysed by 5-aminolevulinate synthase: 109595238, 109608312.
2. 5-Aminolevulinate <=> Porphobilinogen. 2 5-Aminolevulinate <=> Porphobilinogen + 2 H2O (R00036, EC 4.2.1.24). Catalysed by porphobilinogen synthase: 109602924.
3. Porphobilinogen <=> Hydroxymethylbilane. 4 Porphobilinogen + H2O <=> Hydroxymethylbilane + 4 Ammonia (R00084, EC 2.5.1.61). Catalysed by hydroxymethylbilane synthase: l(3)02640 (109603050).
4. Hydroxymethylbilane <=> Uroporphyrinogen III. Hydroxymethylbilane <=> Uroporphyrinogen III + H2O (R03165, EC 4.2.1.75). Catalysed by uroporphyrinogen-III synthase: 109595482.
5. Uroporphyrinogen III <=> Coproporphyrinogen III. Uroporphyrinogen III <=> Coproporphyrinogen III + 4 CO2 (R03197, EC 4.1.1.37). Catalysed by uroporphyrinogen decarboxylase: 109608793.
6. Coproporphyrinogen III <=> Protoporphyrinogen IX. Coproporphyrinogen III + Oxygen <=> Protoporphyrinogen IX + 2 CO2 + 2 H2O (R03220, EC 1.3.3.3). Catalysed by coproporphyrinogen III oxidase: Coprox (109605263).
7. Protoporphyrinogen IX <=> Protoporphyrin. Protoporphyrinogen IX + 3 Oxygen <=> Protoporphyrin + 3 Hydrogen peroxide (R03222, EC 1.3.3.4). Catalysed by protoporphyrinogen/coproporphyrinogen III oxidase: 109605501.
8. Protoporphyrin <=> Heme. Protoporphyrin + Fe2+ <=> Heme + 2 H+ (R00310, EC 4.98.1.1). Catalysed by protoporphyrin/coproporphyrin ferrochelatase: 109595965.

## Reaction sequence 16 (genes listed for only part of it)
1. 4-Hydroxybenzoate + all-trans-Polyprenyl diphosphate <=> 4-Hydroxy-3-polyprenylbenzoate. all-trans-Polyprenyl diphosphate + 4-Hydroxybenzoate <=> 4-Hydroxy-3-polyprenylbenzoate + Diphosphate (R05000, EC 2.5.1.39). Catalysed by 4-hydroxybenzoate polyprenyltransferase: Coq2 (109601992).
2. 4-Hydroxy-3-polyprenylbenzoate <=> 3,4-Dihydroxy-5-polyprenylbenzoate. 4-Hydroxy-3-polyprenylbenzoate + 2 Reduced [2Fe-2S] ferredoxin + Oxygen + 2 H+ <=> 3,4-Dihydroxy-5-polyprenylbenzoate + 2 Oxidized [2Fe-2S] ferredoxin + H2O (R08770, EC 1.14.15.45). Catalysed by 4-hydroxy-3-polyprenylbenzoate 5-hydroxylase / 2-methoxy-6-polyprenylphenol 4-hydroxylase: Coq6 (109608287).
3. 3,4-Dihydroxy-5-polyprenylbenzoate <=> 3-Methoxy-4-hydroxy-5-polyprenylbenzoate. 3,4-Dihydroxy-5-polyprenylbenzoate + S-Adenosyl-L-methionine <=> 3-Methoxy-4-hydroxy-5-polyprenylbenzoate + S-Adenosyl-L-homocysteine (R08771, EC 2.1.1.114). Catalysed by polyprenyldihydroxybenzoate methyltransferase / 3-demethylubiquinol 3-O-methyltransferase: Coq3 (109594349).
4. 3-Methoxy-4-hydroxy-5-polyprenylbenzoate <=> 2-Polyprenyl-6-methoxyphenol. 3-Methoxy-4-hydroxy-5-polyprenylbenzoate <=> 2-Polyprenyl-6-methoxyphenol + CO2 (R08772, EC 4.1.1.130). Catalysed by 4-hydroxy-3-methoxy-5-polyprenylbenzoate decarboxylase: 109608420.
5. 2-Polyprenyl-6-methoxyphenol <=> 2-Methoxy-6-all-trans-polyprenyl-1,4-benzoquinol. 2-Polyprenyl-6-methoxyphenol + 2 Reduced [2Fe-2S] ferredoxin + Oxygen + 2 H+ <=> 2-Methoxy-6-all-trans-polyprenyl-1,4-benzoquinol + 2 Oxidized [2Fe-2S] ferredoxin + H2O (R13426, EC 1.14.15.46). Catalysed by 4-hydroxy-3-polyprenylbenzoate 5-hydroxylase / 2-methoxy-6-polyprenylphenol 4-hydroxylase: Coq6.
6. 2-Methoxy-6-all-trans-polyprenyl-1,4-benzoquinol <=> 5-Methoxy-2-methyl-3-(all-trans-polyprenyl)benzene-1,4-diol. S-Adenosyl-L-methionine + 2-Methoxy-6-all-trans-polyprenyl-1,4-benzoquinol <=> S-Adenosyl-L-homocysteine + 5-Methoxy-2-methyl-3-(all-trans-polyprenyl)benzene-1,4-diol (R09737, EC 2.1.1.201). Catalysed by 2-methoxy-6-polyprenyl-1,4-benzoquinol methylase: Coq5 (109606259).
7. 5-Methoxy-2-methyl-3-(all-trans-polyprenyl)benzene-1,4-diol => 2-Polyprenyl-3-methyl-6-methoxy-1,4-benzoquinone. Reaction R13456. No gene is listed for this step.
8. 2-Polyprenyl-3-methyl-6-methoxy-1,4-benzoquinone <=> 2-Polyprenyl-3-methyl-5-hydroxy-6-methoxy-1,4-benzoquinone. 2-Polyprenyl-3-methyl-6-methoxy-1,4-benzoquinone + NADH + Oxygen <=> 2-Polyprenyl-3-methyl-5-hydroxy-6-methoxy-1,4-benzoquinone + NAD+ + H2O (R13408, EC 1.14.13.253). Catalysed by 3-demethoxyubiquinone 3-hydroxylase (NADH): Coq7 (109605649).
9. 2-Polyprenyl-3-methyl-5-hydroxy-6-methoxy-1,4-benzoquinone <=> Ubiquinone. 2-Polyprenyl-3-methyl-5-hydroxy-6-methoxy-1,4-benzoquinone + S-Adenosyl-L-methionine <=> Ubiquinone + S-Adenosyl-L-homocysteine (R08781, EC 2.1.1.64). Catalysed by polyprenyldihydroxybenzoate methyltransferase / 3-demethylubiquinol 3-O-methyltransferase: Coq3.

## Reaction sequence 17
1. Acetyl-CoA <=> Acetoacetyl-CoA. Reaction R00238 (Acat2, Acat1, yip2, Mtpbeta), as in step 28 of reaction sequence 2.
2. Acetoacetyl-CoA + Acetyl-CoA <=> (S)-3-Hydroxy-3-methylglutaryl-CoA. (S)-3-Hydroxy-3-methylglutaryl-CoA + CoA <=> Acetyl-CoA + H2O + Acetoacetyl-CoA (R01978, EC 2.3.3.10). Catalysed by hydroxymethylglutaryl-CoA synthase: 109594798.
3. (S)-3-Hydroxy-3-methylglutaryl-CoA <=> (R)-Mevalonate. (R)-Mevalonate + CoA + 2 NADP+ <=> (S)-3-Hydroxy-3-methylglutaryl-CoA + 2 NADPH + 2 H+ (R02082, EC 1.1.1.34). Catalysed by hydroxymethylglutaryl-CoA reductase (NADPH): Hmgcr (109595467), 109604743.
4. (R)-Mevalonate <=> (R)-5-Phosphomevalonate. ATP + (R)-Mevalonate <=> ADP + (R)-5-Phosphomevalonate (R02245, EC 2.7.1.36). Catalysed by mevalonate kinase: 109602996.
5. (R)-5-Phosphomevalonate <=> (R)-5-Diphosphomevalonate. ATP + (R)-5-Phosphomevalonate <=> ADP + (R)-5-Diphosphomevalonate (R03245, EC 2.7.4.2). Catalysed by phosphomevalonate kinase: 109600748.
6. (R)-5-Diphosphomevalonate <=> Isopentenyl diphosphate. ATP + (R)-5-Diphosphomevalonate <=> ADP + Orthophosphate + Isopentenyl diphosphate + CO2 (R01121, EC 4.1.1.33). Catalysed by diphosphomevalonate decarboxylase: Mvd (109598385).
7. Isopentenyl diphosphate <=> Dimethylallyl diphosphate (R01123, EC 5.3.3.2). Catalysed by isopentenyl-diphosphate Delta-isomerase: Idi (109608082).

## Reaction sequence 18
1. trans,trans-Farnesyl diphosphate <=> (2E,6E)-Farnesol. trans,trans-Farnesyl diphosphate + 2 H2O <=> (2E,6E)-Farnesol + 2 Orthophosphate (R08144, EC 3.1.3.-). Catalysed by farnesyl diphosphate phosphatase: 109605115.
2. (2E,6E)-Farnesol <=> 2-trans,6-trans-Farnesal. (2E,6E)-Farnesol + NADP+ <=> 2-trans,6-trans-Farnesal + NADPH + H+ (R03264, EC 1.1.1.216). Catalysed by NADP+-dependent farnesol dehydrogenase: 109597244, 109599757, 109601193, 109601194, 109601197, 109601198, 109601199, 109604250, 109604251, 109604259, 109604764, 109604767.
3. 2-trans,6-trans-Farnesal <=> Farnesoic acid. 2-trans,6-trans-Farnesal + NAD+ + H2O <=> Farnesoic acid + NADH + H+ (R08146, EC 1.2.1.3). Catalysed by aldehyde dehydrogenase (NAD+): 109597003, 109599305, 109599311, 109605970, 109608700.
4. Farnesoic acid <=> Methyl farnesoate. Farnesoic acid + S-Adenosyl-L-methionine <=> Methyl farnesoate + S-Adenosyl-L-homocysteine (R08147, EC 2.1.1.325). Catalysed by juvenile hormone-III synthase: Tcjhamt (109604639).
5. Methyl farnesoate <=> Juvenile hormone III. Methyl farnesoate + [Reduced NADPH---hemoprotein reductase] + Oxygen <=> Juvenile hormone III + [Oxidized NADPH---hemoprotein reductase] + H2O (R08148, EC 1.14.14.127). Catalysed by methyl farnesoate epoxidase / farnesoate epoxidase: 109600030.
6. From the product of step 3: Farnesoic acid <=> Juvenile hormone III acid. Farnesoic acid + [Reduced NADPH---hemoprotein reductase] + Oxygen <=> Juvenile hormone III acid + [Oxidized NADPH---hemoprotein reductase] + H2O (R10925, EC 1.14.14.128). Catalysed by methyl farnesoate epoxidase / farnesoate epoxidase: 109600030.
7. Juvenile hormone III acid <=> Juvenile hormone III. Juvenile hormone III acid + S-Adenosyl-L-methionine <=> Juvenile hormone III + S-Adenosyl-L-homocysteine (R08151, EC 2.1.1.325). Catalysed by juvenile hormone-III synthase: Tcjhamt.

## Reaction sequence 19
1. Uracil <=> 5,6-Dihydrouracil. 5,6-Dihydrouracil + NADP+ <=> Uracil + NADPH + H+ (R00978, EC 1.3.1.2). Catalysed by dihydropyrimidine dehydrogenase (NADP+): su(r) (109603754).
2. 5,6-Dihydrouracil <=> 3-Ureidopropionate. 5,6-Dihydrouracil + H2O <=> 3-Ureidopropionate (R02269, EC 3.5.2.2). Catalysed by dihydropyrimidinase: 109596572, 109605591.
3. 3-Ureidopropionate <=> beta-Alanine. 3-Ureidopropionate + H2O <=> beta-Alanine + CO2 + Ammonia (R00905, EC 3.5.1.6). Catalysed by beta-ureidopropionase: 109600179.
4. New starting compound: Thymine <=> (R)-5,6-Dihydrothymine. (R)-5,6-Dihydrothymine + NADP+ <=> Thymine + NADPH + H+ (R01415, EC 1.3.1.2). Catalysed by dihydropyrimidine dehydrogenase (NADP+): su(r).
5. (R)-5,6-Dihydrothymine <=> (R)-3-Ureidoisobutyrate. (R)-5,6-Dihydrothymine + H2O <=> (R)-3-Ureidoisobutyrate (R03055, EC 3.5.2.2). Catalysed by dihydropyrimidinase: 109596572, 109605591.
6. (R)-3-Ureidoisobutyrate <=> (R)-3-Amino-2-methylpropanoate. (R)-3-Ureidoisobutyrate + H2O <=> (R)-3-Amino-2-methylpropanoate + CO2 + Ammonia (R04666, EC 3.5.1.6). Catalysed by beta-ureidopropionase: 109600179.

## Reaction sequence 20
1. GTP <=> Formamidopyrimidine nucleoside triphosphate. GTP + H2O <=> Formamidopyrimidine nucleoside triphosphate (R00428, EC 3.5.4.16). Catalysed by GTP cyclohydrolase IA: Pu (109600216).
2. Formamidopyrimidine nucleoside triphosphate <=> 2,5-Diaminopyrimidine nucleoside triphosphate. Formamidopyrimidine nucleoside triphosphate + H2O <=> 2,5-Diaminopyrimidine nucleoside triphosphate + Formate (R05046, EC 3.5.4.16). Catalysed by GTP cyclohydrolase IA: Pu.
3. 2,5-Diaminopyrimidine nucleoside triphosphate <=> 2,5-Diamino-6-(5'-triphosphoryl-3',4'-trihydroxy-2'-oxopentyl)-amino-4-oxopyrimidine (R05048, EC 3.5.4.16). Catalysed by GTP cyclohydrolase IA: Pu.
4. 2,5-Diamino-6-(5'-triphosphoryl-3',4'-trihydroxy-2'-oxopentyl)-amino-4-oxopyrimidine <=> 7,8-Dihydroneopterin 3'-triphosphate. 7,8-Dihydroneopterin 3'-triphosphate + H2O <=> 2,5-Diamino-6-(5'-triphosphoryl-3',4'-trihydroxy-2'-oxopentyl)-amino-4-oxopyrimidine (R04639, EC 3.5.4.16). Catalysed by GTP cyclohydrolase IA: Pu.
5. 7,8-Dihydroneopterin 3'-triphosphate <=> 6-Pyruvoyltetrahydropterin. 7,8-Dihydroneopterin 3'-triphosphate <=> 6-Pyruvoyltetrahydropterin + Triphosphate (R04286, EC 4.2.3.12). Catalysed by 6-pyruvoyltetrahydropterin/6-carboxytetrahydropterin synthase: purple (109604238).
6. 6-Pyruvoyltetrahydropterin <=> Tetrahydrobiopterin. Tetrahydrobiopterin + 2 NADP+ <=> 6-Pyruvoyltetrahydropterin + 2 NADPH + 2 H+ (R08208, EC 1.1.1.153). Catalysed by sepiapterin reductase: 109599947.

## Reaction sequence 21
1. UDP <=> dUDP. Reaction R02018 (RnrL, RnrS), as in step 7 of reaction sequence 12.

Name of this pathway: Metabolic pathways - Aethina tumida (small hive beetle)
KEGG pathway atd01100
